ecModel (SysBioChalmers/EnzymeConstrained_humanModels): Exchange/demand reactions (part 8 of 8)
Organism: Homo sapiens
2267 reactions and 15 genes.

reaction | equation | compartment | EC | gene rule | PMID
Exchange of 17Alpha-Hydroxypregnenolone | 17alpha-hydroxypregnenolone [extracellular] -> 17alpha-hydroxypregnenolone [boundary] | several | - | - | -
Exchange of 17Alpha-Hydroxypregnenolone (reversible) | 17alpha-hydroxypregnenolone [boundary] -> 17alpha-hydroxypregnenolone [extracellular] | several | - | - | -
Exchange of 5Alpha-Pregnane-3, 20-Dione | 5alpha-pregnane-3,20-dione [extracellular] -> 5alpha-pregnane-3,20-dione [boundary] | several | - | - | -
Exchange of 5Alpha-Pregnane-3, 20-Dione (reversible) | 5alpha-pregnane-3,20-dione [boundary] -> 5alpha-pregnane-3,20-dione [extracellular] | several | - | - | -
Exchange of Pregnenolone Sulfate | pregnenolone sulfate [extracellular] -> pregnenolone sulfate [boundary] | several | - | - | -
Exchange of Pregnenolone Sulfate (reversible) | pregnenolone sulfate [boundary] -> pregnenolone sulfate [extracellular] | several | - | - | -
Exchange of 17Alpha-Hydroxypregnenolone Sulfate | 17alpha-hydroxypregnenolone sulfate [extracellular] -> 17alpha-hydroxypregnenolone sulfate [boundary] | several | - | - | -
Exchange of 17Alpha-Hydroxypregnenolone Sulfate (reversible) | 17alpha-hydroxypregnenolone sulfate [boundary] -> 17alpha-hydroxypregnenolone sulfate [extracellular] | several | - | - | -
Exchange of 3,4-Dihydroxymandelate | 3,4-dihydroxymandelate [extracellular] -> 3,4-dihydroxymandelate [boundary] | several | - | - | -
Exchange of 3,4-Dihydroxymandelate (reversible) | 3,4-dihydroxymandelate [boundary] -> 3,4-dihydroxymandelate [extracellular] | several | - | - | -
Exchange of 18R-Hydroxy-5Z,8Z,11Z,14Z,16E-Eicosapentaenoic Acid | (18R)-HEPE [extracellular] -> (18R)-HEPE [boundary] | several | - | - | -
Exchange of 18R-Hydroxy-5Z,8Z,11Z,14Z,16E-Eicosapentaenoic Acid (reversible) | (18R)-HEPE [boundary] -> (18R)-HEPE [extracellular] | several | - | - | -
Exchange of (+-)-5-Hydroxy-6E,8Z,11Z,14Z,17Z-Eicosapentaenoic Acid | 5(S)-HEPE [extracellular] -> 5(S)-HEPE [boundary] | several | - | - | -
Exchange of (+-)-5-Hydroxy-6E,8Z,11Z,14Z,17Z-Eicosapentaenoic Acid (reversible) | 5(S)-HEPE [boundary] -> 5(S)-HEPE [extracellular] | several | - | - | -
Exchange of 5,15-Dihydroxyeicosatetraenoic Acid | 5,15-DiHETE [extracellular] -> 5,15-DiHETE [boundary] | several | - | - | -
Exchange of 5,15-Dihydroxyeicosatetraenoic Acid (reversible) | 5,15-DiHETE [boundary] -> 5,15-DiHETE [extracellular] | several | - | - | -
Exchange of 15-Deoxy-Prostaglandin J2 | 15-deoxy-prostaglandin J2 [extracellular] -> 15-deoxy-prostaglandin J2 [boundary] | several | - | - | -
Exchange of 15-Deoxy-Prostaglandin J2 (reversible) | 15-deoxy-prostaglandin J2 [boundary] -> 15-deoxy-prostaglandin J2 [extracellular] | several | - | - | -
Exchange of 11-Dehydrothromboxane B2 | 11-dehydro-thromboxane B2 [extracellular] -> 11-dehydro-thromboxane B2 [boundary] | several | - | - | -
Exchange of 11-Dehydrothromboxane B2 (reversible) | 11-dehydro-thromboxane B2 [boundary] -> 11-dehydro-thromboxane B2 [extracellular] | several | - | - | -
Exchange of 4-Hydroxy-2-Nonenal | 4-hydroxy-2-nonenal [extracellular] -> 4-hydroxy-2-nonenal [boundary] | several | - | - | -
Exchange of 4-Hydroxy-2-Nonenal (reversible) | 4-hydroxy-2-nonenal [boundary] -> 4-hydroxy-2-nonenal [extracellular] | several | - | - | -
Exchange of N(8)-Acetylspermidine | N8-acetylspermidine [extracellular] -> N8-acetylspermidine [boundary] | several | - | - | -
Exchange of N(8)-Acetylspermidine (reversible) | N8-acetylspermidine [boundary] -> N8-acetylspermidine [extracellular] | several | - | - | -
Exchange of 5-Methoxytryptophol | 5-methoxytryptophol [extracellular] -> 5-methoxytryptophol [boundary] | several | - | - | -
Exchange of 5-Methoxytryptophol (reversible) | 5-methoxytryptophol [boundary] -> 5-methoxytryptophol [extracellular] | several | - | - | -
Exchange of Tryptamine | tryptamine [extracellular] -> tryptamine [boundary] | several | - | - | -
Exchange of Tryptamine (reversible) | tryptamine [boundary] -> tryptamine [extracellular] | several | - | - | -
Exchange of N-Methylsalsolinol | N-methylsalsolinol [extracellular] -> N-methylsalsolinol [boundary] | several | - | - | -
Exchange of N-Methylsalsolinol (reversible) | N-methylsalsolinol [boundary] -> N-methylsalsolinol [extracellular] | several | - | - | -
Exchange of (-)-Salsolinol | salsolinol [extracellular] -> salsolinol [boundary] | several | - | - | -
Exchange of (-)-Salsolinol (reversible) | salsolinol [boundary] -> salsolinol [extracellular] | several | - | - | -
Exchange of N(Tele)-Methylhistaminium | N-methylhistamine [extracellular] -> N-methylhistamine [boundary] | several | - | - | -
Exchange of N(Tele)-Methylhistaminium (reversible) | N-methylhistamine [boundary] -> N-methylhistamine [extracellular] | several | - | - | -
Exchange of Trimethylenediaminium | 1,3-diaminopropane [extracellular] -> 1,3-diaminopropane [boundary] | several | - | - | -
Exchange of Trimethylenediaminium (reversible) | 1,3-diaminopropane [boundary] -> 1,3-diaminopropane [extracellular] | several | - | - | -
Exchange of Methylammonium | methylamine [extracellular] -> methylamine [boundary] | several | - | - | -
Exchange of Methylammonium (reversible) | methylamine [boundary] -> methylamine [extracellular] | several | - | - | -
Exchange of Sphingosine | sphingosine [extracellular] -> sphingosine [boundary] | several | - | - | -
Exchange of Sphingosine (reversible) | sphingosine [boundary] -> sphingosine [extracellular] | several | - | - | -
Exchange of Trans-Hexadec-2-Enoyl Carnitine | hexadecenoylcarnitine(9) [extracellular] -> hexadecenoylcarnitine(9) [boundary] | several | - | - | -
Exchange of Trans-Hexadec-2-Enoyl Carnitine (reversible) | hexadecenoylcarnitine(9) [boundary] -> hexadecenoylcarnitine(9) [extracellular] | several | - | - | -
Exchange of 5-Hydroxytryptophol | 5-hydroxytryptophol [extracellular] -> 5-hydroxytryptophol [boundary] | several | - | - | -
Exchange of 5-Hydroxytryptophol (reversible) | 5-hydroxytryptophol [boundary] -> 5-hydroxytryptophol [extracellular] | several | - | - | -
Exchange of 5,10-Methylenetetrahydrofolate | 5,10-methylene-THF [extracellular] -> 5,10-methylene-THF [boundary] | several | - | - | -
Exchange of 5,10-Methylenetetrahydrofolate (reversible) | 5,10-methylene-THF [boundary] -> 5,10-methylene-THF [extracellular] | several | - | - | -
Exchange of Protoporphyrin | protoporphyrin [extracellular] -> protoporphyrin [boundary] | several | - | - | -
Exchange of Protoporphyrin (reversible) | protoporphyrin [boundary] -> protoporphyrin [extracellular] | several | - | - | -
Exchange of Ammonioacetone | aminoacetone [extracellular] -> aminoacetone [boundary] | several | - | - | -
Exchange of Ammonioacetone (reversible) | aminoacetone [boundary] -> aminoacetone [extracellular] | several | - | - | -
Exchange of Quinonoid Dihydrobiopterin | quinonoid dihydrobiopterin [extracellular] -> quinonoid dihydrobiopterin [boundary] | several | - | - | -
Exchange of Quinonoid Dihydrobiopterin (reversible) | quinonoid dihydrobiopterin [boundary] -> quinonoid dihydrobiopterin [extracellular] | several | - | - | -
Exchange of Selenomethionine | selenomethionine [extracellular] -> selenomethionine [boundary] | several | - | - | -
Exchange of Selenomethionine (reversible) | selenomethionine [boundary] -> selenomethionine [extracellular] | several | - | - | -
Exchange of N(1)-Acetylspermidine | N1-acetylspermidine [extracellular] -> N1-acetylspermidine [boundary] | several | - | - | -
Exchange of N(1)-Acetylspermidine (reversible) | N1-acetylspermidine [boundary] -> N1-acetylspermidine [extracellular] | several | - | - | -
Exchange of Calcitriol | calcitriol [extracellular] -> calcitriol [boundary] | several | - | - | -
Exchange of Calcitriol (reversible) | calcitriol [boundary] -> calcitriol [extracellular] | several | - | - | -
Exchange of D-Fructose 1,6-Bisphosphate | fructose-1,6-bisphosphate [extracellular] -> fructose-1,6-bisphosphate [boundary] | several | - | - | -
Exchange of D-Fructose 1,6-Bisphosphate (reversible) | fructose-1,6-bisphosphate [boundary] -> fructose-1,6-bisphosphate [extracellular] | several | - | - | -
Exchange of Cocaine | cocaine [extracellular] -> cocaine [boundary] | several | - | - | -
Exchange of Cocaine (reversible) | cocaine [boundary] -> cocaine [extracellular] | several | - | - | -
Exchange of Dopamine 4-O-Glucuronide | Dopamine-4-O-Glucuronide [extracellular] -> Dopamine-4-O-Glucuronide [boundary] | several | - | - | -
Exchange of Dopamine 4-O-Glucuronide  (reversible) | Dopamine-4-O-Glucuronide [boundary] -> Dopamine-4-O-Glucuronide [extracellular] | several | - | - | -
Exchange of Dopamine 3-O-Glucuronide | Dopamine-3-O-Glucuronide [extracellular] -> Dopamine-3-O-Glucuronide [boundary] | several | - | - | -
Exchange of Dopamine 3-O-Glucuronide  (reversible) | Dopamine-3-O-Glucuronide [boundary] -> Dopamine-3-O-Glucuronide [extracellular] | several | - | - | -
Exchange/Demand Reaction | glucosylceramide pool [extracellular] -> glucosylceramide pool [boundary] | several | - | - | -
Exchange/Demand Reaction (reversible) | glucosylceramide pool [boundary] -> glucosylceramide pool [extracellular] | several | - | - | -
Exchange/Demand Reaction | GM3 [extracellular] -> GM3 [boundary] | several | - | - | -
Exchange/Demand Reaction (reversible) | GM3 [boundary] -> GM3 [extracellular] | several | - | - | -
Exchange of CMP-N-Acetyl-Beta-Neuraminate | CMP-N-acetylneuraminate [extracellular] -> CMP-N-acetylneuraminate [boundary] | several | - | - | -
Exchange of CMP-N-Acetyl-Beta-Neuraminate  (reversible) | CMP-N-acetylneuraminate [boundary] -> CMP-N-acetylneuraminate [extracellular] | several | - | - | -
Exchange of Gd2 | GD2 [extracellular] -> GD2 [boundary] | several | - | - | -
Exchange of Gd2  (reversible) | GD2 [boundary] -> GD2 [extracellular] | several | - | - | -
Exchange of Gd1A | GD1a [extracellular] -> GD1a [boundary] | several | - | - | -
Exchange of Gd1A (reversible) | GD1a [boundary] -> GD1a [extracellular] | several | - | - | -
exchange reaction for 2-hydroxy-atorvastatin-acid in portal blood | 2-hydroxy-atorvastatin-acid / ortho-hydroxy-atorvastatin acid [extracellular] -> 2-hydroxy-atorvastatin-acid / ortho-hydroxy-atorvastatin acid [boundary] | several | - | - | -
exchange reaction for 2-hydroxy-atorvastatin-acid in portal blood (reversible) | 2-hydroxy-atorvastatin-acid / ortho-hydroxy-atorvastatin acid [boundary] -> 2-hydroxy-atorvastatin-acid / ortho-hydroxy-atorvastatin acid [extracellular] | several | - | - | -
exchange reaction for 2-hydroxy-atorvastatin-acyl-glucuronide in bile | 2-hydroxy-atorvastatin-acyl-glucuronide [extracellular] -> 2-hydroxy-atorvastatin-acyl-glucuronide [boundary] | several | - | - | -
exchange reaction for 2-hydroxy-atorvastatin-acyl-glucuronide in bile (reversible) | 2-hydroxy-atorvastatin-acyl-glucuronide [boundary] -> 2-hydroxy-atorvastatin-acyl-glucuronide [extracellular] | several | - | - | -
exchange reaction for 2-hydroxy-atorvastatin-lactone in portal blood | 2-hydroxy-atorvastatin-lactone / ortho-hydroxy-atorvastatin lactone [extracellular] -> 2-hydroxy-atorvastatin-lactone / ortho-hydroxy-atorvastatin lactone [boundary] | several | - | - | -
exchange reaction for 2-hydroxy-atorvastatin-lactone in portal blood (reversible) | 2-hydroxy-atorvastatin-lactone / ortho-hydroxy-atorvastatin lactone [boundary] -> 2-hydroxy-atorvastatin-lactone / ortho-hydroxy-atorvastatin lactone [extracellular] | several | - | - | -
exchange reaction for 2-hydroxy-atorvastatin-lactone-glucuronide in bile | 2-hydroxy-atorvastatin-lactone-glucuronide [extracellular] -> 2-hydroxy-atorvastatin-lactone-glucuronide [boundary] | several | - | - | -
exchange reaction for 2-hydroxy-atorvastatin-lactone-glucuronide in bile (reversible) | 2-hydroxy-atorvastatin-lactone-glucuronide [boundary] -> 2-hydroxy-atorvastatin-lactone-glucuronide [extracellular] | several | - | - | -
exchange reaction for 3-alpha-5-beta-dihydroxy pravastatin in portal blood | 3'-alpha,5'beta-dihydroxy-pravastatin / 3'-alpha5'beta6'beta-trihydroxy pravastatin [extracellular] -> 3'-alpha,5'beta-dihydroxy-pravastatin / 3'-alpha5'beta6'beta-trihydroxy pravastatin [boundary] | several | - | - | -
exchange reaction for 3-alpha-5-beta-dihydroxy pravastatin in portal blood (reversible) | 3'-alpha,5'beta-dihydroxy-pravastatin / 3'-alpha5'beta6'beta-trihydroxy pravastatin [boundary] -> 3'-alpha,5'beta-dihydroxy-pravastatin / 3'-alpha5'beta6'beta-trihydroxy pravastatin [extracellular] | several | - | - | -
exchange reaction for 3-hydroxy pravastatin in portal blood | 3'-S-hydroxy-pravastatin [extracellular] -> 3'-S-hydroxy-pravastatin [boundary] | several | - | - | -
exchange reaction for 3-hydroxy pravastatin in portal blood (reversible) | 3'-S-hydroxy-pravastatin [boundary] -> 3'-S-hydroxy-pravastatin [extracellular] | several | - | - | -
exchange reaction of 3-S-hydroxy-pravastatin-tetranor in hepatic vein | 3'-S-hydroxy-pravastatin-tetranor [extracellular] -> 3'-S-hydroxy-pravastatin-tetranor [boundary] | several | - | - | -
exchange reaction of 3-S-hydroxy-pravastatin-tetranor in hepatic vein (reversible) | 3'-S-hydroxy-pravastatin-tetranor [boundary] -> 3'-S-hydroxy-pravastatin-tetranor [extracellular] | several | - | - | -
exchange reaction for 3-alpha-iso-pravastatin in portal blood | 3-alpha-iso-pravastatin [extracellular] -> 3-alpha-iso-pravastatin [boundary] | several | - | - | -
exchange reaction for 3-alpha-iso-pravastatin in portal blood (reversible) | 3-alpha-iso-pravastatin [boundary] -> 3-alpha-iso-pravastatin [extracellular] | several | - | - | -
exchange reaction for 4-hydroxy-atorvastatin-acid in portal blood | 4-hydroxy-atorvastatin-acid / para-hydroxy-atorvastatin acid [extracellular] -> 4-hydroxy-atorvastatin-acid / para-hydroxy-atorvastatin acid [boundary] | several | - | - | -
exchange reaction for 4-hydroxy-atorvastatin-acid in portal blood (reversible) | 4-hydroxy-atorvastatin-acid / para-hydroxy-atorvastatin acid [boundary] -> 4-hydroxy-atorvastatin-acid / para-hydroxy-atorvastatin acid [extracellular] | several | - | - | -
exchange reaction for 4-hydroxy-atorvastatin-lactone in portal blood | 4-hydroxy-atorvastatin-lactone / para-hydroxy-atorvastatin lactone [extracellular] -> 4-hydroxy-atorvastatin-lactone / para-hydroxy-atorvastatin lactone [boundary] | several | - | - | -
exchange reaction for 4-hydroxy-atorvastatin-lactone in portal blood (reversible) | 4-hydroxy-atorvastatin-lactone / para-hydroxy-atorvastatin lactone [boundary] -> 4-hydroxy-atorvastatin-lactone / para-hydroxy-atorvastatin lactone [extracellular] | several | - | - | -
exchange reaction of 3-keto-5,6,-dihydroxy-pravastatin in hepatic vein | 3-keto-5,6,-dihydroxy-pravastatin [extracellular] -> 3-keto-5,6,-dihydroxy-pravastatin [boundary] | several | - | - | -
exchange reaction of 3-keto-5,6,-dihydroxy-pravastatin in hepatic vein (reversible) | 3-keto-5,6,-dihydroxy-pravastatin [boundary] -> 3-keto-5,6,-dihydroxy-pravastatin [extracellular] | several | - | - | -
exchange reaction of 5,6-epoxy-3-alpha-iso-pravastatin in hepatic vein | 5,6-epoxy-3-alpha-iso-pravastatin [extracellular] -> 5,6-epoxy-3-alpha-iso-pravastatin [boundary] | several | - | - | -
exchange reaction of 5,6-epoxy-3-alpha-iso-pravastatin in hepatic vein (reversible) | 5,6-epoxy-3-alpha-iso-pravastatin [boundary] -> 5,6-epoxy-3-alpha-iso-pravastatin [extracellular] | several | - | - | -
exchange reaction for 6-epi-pravastatin in portal blood | 6-epipravastatin [extracellular] -> 6-epipravastatin [boundary] | several | - | - | -
exchange reaction for 6-epi-pravastatin in portal blood (reversible) | 6-epipravastatin [boundary] -> 6-epipravastatin [extracellular] | several | - | - | -
exchange reaction for 6-exomethylene-lovastatin-acid form in bile | 6'-exomethylene-lovastatin-acid form [extracellular] -> 6'-exomethylene-lovastatin-acid form [boundary] | several | - | - | -
exchange reaction for 6-exomethylene-lovastatin-acid form in bile (reversible) | 6'-exomethylene-lovastatin-acid form [boundary] -> 6'-exomethylene-lovastatin-acid form [extracellular] | several | - | - | -
exchange reaction of 7-hydroxy-3-alpha-iso-pravastatin in hepatic vein | 7-hydroxy-3-alpha-iso-pravastatin [extracellular] -> 7-hydroxy-3-alpha-iso-pravastatin [boundary] | several | - | - | -
exchange reaction of 7-hydroxy-3-alpha-iso-pravastatin in hepatic vein (reversible) | 7-hydroxy-3-alpha-iso-pravastatin [boundary] -> 7-hydroxy-3-alpha-iso-pravastatin [extracellular] | several | - | - | -
exchange reaction for acetaminophen in small intestinal lumen | acetaminophen/paracetamol [extracellular] -> acetaminophen/paracetamol [boundary] | several | - | - | -
exchange reaction for acetaminophen in small intestinal lumen (reversible) | acetaminophen/paracetamol [boundary] -> acetaminophen/paracetamol [extracellular] | several | - | - | -
exchange reaction for acetaminophen-glucuronide-conjugate in portal blood | Acetaminophen glucuronide [extracellular] -> Acetaminophen glucuronide [boundary] | several | - | - | -
exchange reaction for acetaminophen-glucuronide-conjugate in portal blood (reversible) | Acetaminophen glucuronide [boundary] -> Acetaminophen glucuronide [extracellular] | several | - | - | -
exchange reaction for acetaminophen-glutathione-conjugate in intestinal lumen | acetaminophen-glutathione-conjugate [extracellular] -> acetaminophen-glutathione-conjugate [boundary] | several | - | - | -
exchange reaction for acetaminophen-glutathione-conjugate in intestinal lumen (reversible) | acetaminophen-glutathione-conjugate [boundary] -> acetaminophen-glutathione-conjugate [extracellular] | several | - | - | -
exchange reaction for allopurinol in intestinal lumen | allopurinol [extracellular] -> allopurinol [boundary] | several | - | - | -
exchange reaction for allopurinol in intestinal lumen (reversible) | allopurinol [boundary] -> allopurinol [extracellular] | several | - | - | -
exchange reaction for atorvastatin in intestinal lumen | atorvastatin-acid [extracellular] -> atorvastatin-acid [boundary] | several | - | - | -
exchange reaction for atorvastatin in intestinal lumen (reversible) | atorvastatin-acid [boundary] -> atorvastatin-acid [extracellular] | several | - | - | -
exchange reaction for atorvastatin-lactone in portal blood | atorvastatin-lactone [extracellular] -> atorvastatin-lactone [boundary] | several | - | - | -
exchange reaction for atorvastatin-lactone in portal blood (reversible) | atorvastatin-lactone [boundary] -> atorvastatin-lactone [extracellular] | several | - | - | -
exchange reaction for cerivastatin in intestinal lumen | cerivastatin [extracellular] -> cerivastatin [boundary] | several | - | - | -
exchange reaction for cerivastatin in intestinal lumen (reversible) | cerivastatin [boundary] -> cerivastatin [extracellular] | several | - | - | -
exchange reaction for cerivastatin-M1 in hepatic vein | cerivastatin-M1 [extracellular] -> cerivastatin-M1 [boundary] | several | - | - | -
exchange reaction for cerivastatin-M1 in hepatic vein (reversible) | cerivastatin-M1 [boundary] -> cerivastatin-M1 [extracellular] | several | - | - | -
exchange reaction for cerivastatin-M23 in hepatic vein | cerivastatin-M23 [extracellular] -> cerivastatin-M23 [boundary] | several | - | - | -
exchange reaction for cerivastatin-M23 in hepatic vein (reversible) | cerivastatin-M23 [boundary] -> cerivastatin-M23 [extracellular] | several | - | - | -
exchange reaction for cerivastatin-M24 in hepatic vein | cerivastatin-M24 [extracellular] -> cerivastatin-M24 [boundary] | several | - | - | -
exchange reaction for cerivastatin-M24 in hepatic vein (reversible) | cerivastatin-M24 [boundary] -> cerivastatin-M24 [extracellular] | several | - | - | -
exchange reaction for cyclosporine in intestinal lumen | cyclosporine [extracellular] -> cyclosporine [boundary] | several | - | - | -
exchange reaction for cyclosporine in intestinal lumen (reversible) | cyclosporine [boundary] -> cyclosporine [extracellular] | several | - | - | -
exchange reaction of desacyl dehydro-pravastatin in hepatic vein | desacyl dehydro-pravastatin [extracellular] -> desacyl dehydro-pravastatin [boundary] | several | - | - | -
exchange reaction of desacyl dehydro-pravastatin in hepatic vein (reversible) | desacyl dehydro-pravastatin [boundary] -> desacyl dehydro-pravastatin [extracellular] | several | - | - | -
exchange reaction for fluvastatin in intestinal lumen | fluvastatin [extracellular] -> fluvastatin [boundary] | several | - | - | -
exchange reaction for fluvastatin in intestinal lumen (reversible) | fluvastatin [boundary] -> fluvastatin [extracellular] | several | - | - | -
exchange reaction for gliclazide in intestinal lumen | Gliclazide [extracellular] -> Gliclazide [boundary] | several | - | - | -
exchange reaction for gliclazide in intestinal lumen (reversible) | Gliclazide [boundary] -> Gliclazide [extracellular] | several | - | - | -
exchange reaction for ibuprofen_R in intestinal lumen | ibuprofen-R [extracellular] -> ibuprofen-R [boundary] | several | - | - | -
exchange reaction for ibuprofen_R in intestinal lumen (reversible) | ibuprofen-R [boundary] -> ibuprofen-R [extracellular] | several | - | - | -
exchange reaction for 3-hydroxy-iso-delta-4,5-hydroxy acid form of lovastatin in bile | 3'-hydroxy-iso-delta-4',5'-hydroxy acid form of lovastatin [extracellular] -> 3'-hydroxy-iso-delta-4',5'-hydroxy acid form of lovastatin [boundary] | several | - | - | -
exchange reaction for 3-hydroxy-iso-delta-4,5-hydroxy acid form of lovastatin in bile (reversible) | 3'-hydroxy-iso-delta-4',5'-hydroxy acid form of lovastatin [boundary] -> 3'-hydroxy-iso-delta-4',5'-hydroxy acid form of lovastatin [extracellular] | several | - | - | -
exchange reaction for losartan in intestinal lumen | Losartan [extracellular] -> Losartan [boundary] | several | - | - | -
exchange reaction for losartan in intestinal lumen (reversible) | Losartan [boundary] -> Losartan [extracellular] | several | - | - | -
exchange reaction for lovastatin in intestinal lumen | lovastatin lactone form [extracellular] -> lovastatin lactone form [boundary] | several | - | - | -
exchange reaction for lovastatin in intestinal lumen (reversible) | lovastatin lactone form [boundary] -> lovastatin lactone form [extracellular] | several | - | - | -
exchange reaction for midazolam in intestinal lumen | Midazolam [extracellular] -> Midazolam [boundary] | several | - | - | -
exchange reaction for midazolam in intestinal lumen (reversible) | Midazolam [boundary] -> Midazolam [extracellular] | several | - | - | -
exchange reaction for acetaminophen-mercapturate-conjugate in portal blood | acetaminophen-mercapturate-conjugate/N-acetyl-cysteine-acetaminophen [extracellular] -> acetaminophen-mercapturate-conjugate/N-acetyl-cysteine-acetaminophen [boundary] | several | - | - | -
exchange reaction for acetaminophen-mercapturate-conjugate in portal blood (reversible) | acetaminophen-mercapturate-conjugate/N-acetyl-cysteine-acetaminophen [boundary] -> acetaminophen-mercapturate-conjugate/N-acetyl-cysteine-acetaminophen [extracellular] | several | - | - | -
exchange reaction for N-desmethyl-rosuvastatin in bile | N-desmethyl-rosuvastatin [extracellular] -> N-desmethyl-rosuvastatin [boundary] | several | - | - | -
exchange reaction for N-desmethyl-rosuvastatin in bile (reversible) | N-desmethyl-rosuvastatin [boundary] -> N-desmethyl-rosuvastatin [extracellular] | several | - | - | -
exchange reaction of acid metabolite of nifedipine in portal vein | acid metabolite of nifedipine [extracellular] -> acid metabolite of nifedipine [boundary] | several | - | - | -
exchange reaction of acid metabolite of nifedipine in portal vein (reversible) | acid metabolite of nifedipine [boundary] -> acid metabolite of nifedipine [extracellular] | several | - | - | -
exchange reaction for oxypurinol in portal blood | oxypurinol [extracellular] -> oxypurinol [boundary] | several | - | - | -
exchange reaction for oxypurinol in portal blood (reversible) | oxypurinol [boundary] -> oxypurinol [extracellular] | several | - | - | -
exchange reaction for pitavastatin in intestinal lumen | pitavastatin [extracellular] -> pitavastatin [boundary] | several | - | - | -
exchange reaction for pitavastatin in intestinal lumen (reversible) | pitavastatin [boundary] -> pitavastatin [extracellular] | several | - | - | -
exchange reaction for pitavastatin-M3 in bile | pitavastatin-M3 [extracellular] -> pitavastatin-M3 [boundary] | several | - | - | -
exchange reaction for pitavastatin-M3 in bile (reversible) | pitavastatin-M3 [boundary] -> pitavastatin-M3 [extracellular] | several | - | - | -
exchange reaction for pravastatin in intestinal lumen | pravastatin [extracellular] -> pravastatin [boundary] | several | - | - | -
exchange reaction for pravastatin in intestinal lumen (reversible) | pravastatin [boundary] -> pravastatin [extracellular] | several | - | - | -
exchange reaction of pravastatin glucuronide in hepatic vein | pravastatin glucuronide [extracellular] -> pravastatin glucuronide [boundary] | several | - | - | -
exchange reaction of pravastatin glucuronide in hepatic vein (reversible) | pravastatin glucuronide [boundary] -> pravastatin glucuronide [extracellular] | several | - | - | -
exchange reaction for rosuvastatin in intestinal lumen | rosuvastatin [extracellular] -> rosuvastatin [boundary] | several | - | - | -
exchange reaction for rosuvastatin in intestinal lumen (reversible) | rosuvastatin [boundary] -> rosuvastatin [extracellular] | several | - | - | -
exchange reaction for rosuvastatin-5S-lactone in bile | rosuvastatin-5S-lactone [extracellular] -> rosuvastatin-5S-lactone [boundary] | several | - | - | -
exchange reaction for rosuvastatin-5S-lactone in bile (reversible) | rosuvastatin-5S-lactone [boundary] -> rosuvastatin-5S-lactone [extracellular] | several | - | - | -
exchange reaction for simvastatin in intestinal lumen | simvastatin lactone form [extracellular] -> simvastatin lactone form [boundary] | several | - | - | -
exchange reaction for simvastatin in intestinal lumen (reversible) | simvastatin lactone form [boundary] -> simvastatin lactone form [extracellular] | several | - | - | -
exchange reaction for simvastatin dihydroxy acid form in hepatic vein | simvastatin dihydroxy acid form [extracellular] -> simvastatin dihydroxy acid form [boundary] | several | - | - | -
exchange reaction for simvastatin dihydroxy acid form in hepatic vein (reversible) | simvastatin dihydroxy acid form [boundary] -> simvastatin dihydroxy acid form [extracellular] | several | - | - | -
exchange reaction for acetaminophen-sulphate in hepatic vein | sulphate-conjugate-acetaminophen [extracellular] -> sulphate-conjugate-acetaminophen [boundary] | several | - | - | -
exchange reaction for acetaminophen-sulphate in hepatic vein (reversible) | sulphate-conjugate-acetaminophen [boundary] -> sulphate-conjugate-acetaminophen [extracellular] | several | - | - | -
exchange reaction for tacrolimus in intestinal lumen | Tacrolimus [extracellular] -> Tacrolimus [boundary] | several | - | - | -
exchange reaction for tacrolimus in intestinal lumen (reversible) | Tacrolimus [boundary] -> Tacrolimus [extracellular] | several | - | - | -
exchange reaction for torasemide in intestinal lumen | Torasemide [extracellular] -> Torasemide [boundary] | several | - | - | -
exchange reaction for torasemide in intestinal lumen (reversible) | Torasemide [boundary] -> Torasemide [extracellular] | several | - | - | -
exchange reaction of triol metabolite of pravastatin in hepatic vein | triol metabolite of pravastatin [extracellular] -> triol metabolite of pravastatin [boundary] | several | - | - | -
exchange reaction of triol metabolite of pravastatin in hepatic vein (reversible) | triol metabolite of pravastatin [boundary] -> triol metabolite of pravastatin [extracellular] | several | - | - | -
EX_M02956[e] | TAG-chylomicron pool [extracellular] -> TAG-chylomicron pool [boundary] | several | - | - | -
EX_M02956[e] (reversible) | TAG-chylomicron pool [boundary] -> TAG-chylomicron pool [extracellular] | several | - | - | -
EX_M00234[e] | 1,2-diacylglycerol-chylomicron pool [extracellular] -> 1,2-diacylglycerol-chylomicron pool [boundary] | several | - | - | -
EX_M00234[e] (reversible) | 1,2-diacylglycerol-chylomicron pool [boundary] -> 1,2-diacylglycerol-chylomicron pool [extracellular] | several | - | - | -
EX_M01807[e] | fatty acid-chylomicron pool [extracellular] -> fatty acid-chylomicron pool [boundary] | several | - | - | -
EX_M01807[e] (reversible) | fatty acid-chylomicron pool [boundary] -> fatty acid-chylomicron pool [extracellular] | several | - | - | -
EX_M00503[e] | 1-acylglycerol-chylomicron pool [extracellular] -> 1-acylglycerol-chylomicron pool [boundary] | several | - | - | -
EX_M00503[e] (reversible) | 1-acylglycerol-chylomicron pool [boundary] -> 1-acylglycerol-chylomicron pool [extracellular] | several | - | - | -
EX_M00241[e] | 1,2-diacylglycerol-VLDL pool [extracellular] -> 1,2-diacylglycerol-VLDL pool [boundary] | several | - | - | -
EX_M00241[e] (reversible) | 1,2-diacylglycerol-VLDL pool [boundary] -> 1,2-diacylglycerol-VLDL pool [extracellular] | several | - | - | -
EX_M01820[e] | fatty acid-VLDL pool [extracellular] -> fatty acid-VLDL pool [boundary] | several | - | - | -
EX_M01820[e] (reversible) | fatty acid-VLDL pool [boundary] -> fatty acid-VLDL pool [extracellular] | several | - | - | -
EX_M00510[e] | 1-acylglycerol-VLDL pool [extracellular] -> 1-acylglycerol-VLDL pool [boundary] | several | - | - | -
EX_M00510[e] (reversible) | 1-acylglycerol-VLDL pool [boundary] -> 1-acylglycerol-VLDL pool [extracellular] | several | - | - | -
EX_M00003[e] | (10Z)-heptadecenoic acid [extracellular] -> (10Z)-heptadecenoic acid [boundary] | several | - | - | -
EX_M00003[e] (reversible) | (10Z)-heptadecenoic acid [boundary] -> (10Z)-heptadecenoic acid [extracellular] | several | - | - | -
EX_M00008[e] | (11Z,14Z)-eicosadienoic acid [extracellular] -> (11Z,14Z)-eicosadienoic acid [boundary] | several | - | - | -
EX_M00008[e] (reversible) | (11Z,14Z)-eicosadienoic acid [boundary] -> (11Z,14Z)-eicosadienoic acid [extracellular] | several | - | - | -
EX_M00010[e] | (11Z,14Z,17Z)-eicosatrienoic acid [extracellular] -> (11Z,14Z,17Z)-eicosatrienoic acid [boundary] | several | - | - | -
EX_M00010[e] (reversible) | (11Z,14Z,17Z)-eicosatrienoic acid [boundary] -> (11Z,14Z,17Z)-eicosatrienoic acid [extracellular] | several | - | - | -
EX_M00017[e] | (13Z)-eicosenoic acid [extracellular] -> (13Z)-eicosenoic acid [boundary] | several | - | - | -
EX_M00017[e] (reversible) | (13Z)-eicosenoic acid [boundary] -> (13Z)-eicosenoic acid [extracellular] | several | - | - | -
EX_M00019[e] | (13Z)-octadecenoic acid [extracellular] -> (13Z)-octadecenoic acid [boundary] | several | - | - | -
EX_M00019[e] (reversible) | (13Z)-octadecenoic acid [boundary] -> (13Z)-octadecenoic acid [extracellular] | several | - | - | -
EX_M00021[e] | (13Z,16Z)-docosadienoic acid [extracellular] -> (13Z,16Z)-docosadienoic acid [boundary] | several | - | - | -
EX_M00021[e] (reversible) | (13Z,16Z)-docosadienoic acid [boundary] -> (13Z,16Z)-docosadienoic acid [extracellular] | several | - | - | -
EX_M00115[e] | (7Z)-octadecenoic acid [extracellular] -> (7Z)-octadecenoic acid [boundary] | several | - | - | -
EX_M00115[e] (reversible) | (7Z)-octadecenoic acid [boundary] -> (7Z)-octadecenoic acid [extracellular] | several | - | - | -
EX_M00117[e] | (7Z)-tetradecenoic acid [extracellular] -> (7Z)-tetradecenoic acid [boundary] | several | - | - | -
EX_M00117[e] (reversible) | (7Z)-tetradecenoic acid [boundary] -> (7Z)-tetradecenoic acid [extracellular] | several | - | - | -
EX_M00260[e] | 10,13,16,19-docosatetraenoic acid [extracellular] -> 10,13,16,19-docosatetraenoic acid [boundary] | several | - | - | -
EX_M00260[e] (reversible) | 10,13,16,19-docosatetraenoic acid [boundary] -> 10,13,16,19-docosatetraenoic acid [extracellular] | several | - | - | -
EX_M00265[e] | 10,13,16-docosatriynoic acid [extracellular] -> 10,13,16-docosatriynoic acid [boundary] | several | - | - | -
EX_M00265[e] (reversible) | 10,13,16-docosatriynoic acid [boundary] -> 10,13,16-docosatriynoic acid [extracellular] | several | - | - | -
EX_M00315[e] | 12,15,18,21-tetracosatetraenoic acid [extracellular] -> 12,15,18,21-tetracosatetraenoic acid [boundary] | several | - | - | -
EX_M00315[e] (reversible) | 12,15,18,21-tetracosatetraenoic acid [boundary] -> 12,15,18,21-tetracosatetraenoic acid [extracellular] | several | - | - | -
EX_M00341[e] | 13,16,19-docosatrienoic acid [extracellular] -> 13,16,19-docosatrienoic acid [boundary] | several | - | - | -
EX_M00341[e] (reversible) | 13,16,19-docosatrienoic acid [boundary] -> 13,16,19-docosatrienoic acid [extracellular] | several | - | - | -
EX_M01197[e] | 7-palmitoleic acid [extracellular] -> 7-palmitoleic acid [boundary] | several | - | - | -
EX_M01197[e] (reversible) | 7-palmitoleic acid [boundary] -> 7-palmitoleic acid [extracellular] | several | - | - | -
EX_M01207[e] | 8,11-eicosadienoic acid [extracellular] -> 8,11-eicosadienoic acid [boundary] | several | - | - | -
EX_M01207[e] (reversible) | 8,11-eicosadienoic acid [boundary] -> 8,11-eicosadienoic acid [extracellular] | several | - | - | -
EX_M01235[e] | 9-eicosenoic acid [extracellular] -> 9-eicosenoic acid [boundary] | several | - | - | -
EX_M01235[e] (reversible) | 9-eicosenoic acid [boundary] -> 9-eicosenoic acid [extracellular] | several | - | - | -
EX_M01238[e] | 9-heptadecylenic acid [extracellular] -> 9-heptadecylenic acid [boundary] | several | - | - | -
EX_M01238[e] (reversible) | 9-heptadecylenic acid [boundary] -> 9-heptadecylenic acid [extracellular] | several | - | - | -
EX_M01582[e] | cis-cetoleic acid [extracellular] -> cis-cetoleic acid [boundary] | several | - | - | -
EX_M01582[e] (reversible) | cis-cetoleic acid [boundary] -> cis-cetoleic acid [extracellular] | several | - | - | -
EX_M02053[e] | henicosanoic acid [extracellular] -> henicosanoic acid [boundary] | several | - | - | -
EX_M02053[e] (reversible) | henicosanoic acid [boundary] -> henicosanoic acid [extracellular] | several | - | - | -
EX_M02457[e] | mead acid [extracellular] -> mead acid [boundary] | several | - | - | -
EX_M02457[e] (reversible) | mead acid [boundary] -> mead acid [extracellular] | several | - | - | -
EX_M02613[e] | nonadecylic acid [extracellular] -> nonadecylic acid [boundary] | several | - | - | -
EX_M02613[e] (reversible) | nonadecylic acid [boundary] -> nonadecylic acid [extracellular] | several | - | - | -
EX_M02745[e] | physeteric acid [extracellular] -> physeteric acid [boundary] | several | - | - | -
EX_M02745[e] (reversible) | physeteric acid [boundary] -> physeteric acid [extracellular] | several | - | - | -
EX_M03045[e] | tricosanoic acid [extracellular] -> tricosanoic acid [boundary] | several | - | - | -
EX_M03045[e] (reversible) | tricosanoic acid [boundary] -> tricosanoic acid [extracellular] | several | - | - | -
EX_M03051[e] | tridecylic acid [extracellular] -> tridecylic acid [boundary] | several | - | - | -
EX_M03051[e] (reversible) | tridecylic acid [boundary] -> tridecylic acid [extracellular] | several | - | - | -
EX_M03153[e] | ximenic acid [extracellular] -> ximenic acid [boundary] | several | - | - | -
EX_M03153[e] (reversible) | ximenic acid [boundary] -> ximenic acid [extracellular] | several | - | - | -
EX_HC02080[e] | bile-PC pool [extracellular] -> bile-PC pool [boundary] | several | - | - | -
EX_HC02080[e] (reversible) | bile-PC pool [boundary] -> bile-PC pool [extracellular] | several | - | - | -
EX_h2co3[e] | carbonate [extracellular] -> carbonate [boundary] | several | - | - | -
EX_h2co3[e] (reversible) | carbonate [boundary] -> carbonate [extracellular] | several | - | - | -
EX_M02446[e] | maltoheptaose [extracellular] -> maltoheptaose [boundary] | several | - | - | -
EX_M02446[e] (reversible) | maltoheptaose [boundary] -> maltoheptaose [extracellular] | several | - | - | -
EX_M02447[e] | maltohexaose [extracellular] -> maltohexaose [boundary] | several | - | - | -
EX_M02447[e] (reversible) | maltohexaose [boundary] -> maltohexaose [extracellular] | several | - | - | -
EX_M02449[e] | maltopentaose [extracellular] -> maltopentaose [boundary] | several | - | - | -
EX_M02449[e] (reversible) | maltopentaose [boundary] -> maltopentaose [extracellular] | several | - | - | -
EX_M02451[e] | maltotetraose [extracellular] -> maltotetraose [boundary] | several | - | - | -
EX_M02451[e] (reversible) | maltotetraose [boundary] -> maltotetraose [extracellular] | several | - | - | -
EX_M02837[e] | retinyl palmitate [extracellular] -> retinyl palmitate [boundary] | several | - | - | -
EX_M02837[e] (reversible) | retinyl palmitate [boundary] -> retinyl palmitate [extracellular] | several | - | - | -
EX_M02035[e] | guanidine [extracellular] -> guanidine [boundary] | several | - | - | -
EX_M02035[e] (reversible) | guanidine [boundary] -> guanidine [extracellular] | several | - | - | -
EX_M02467[e] | metformin [extracellular] -> metformin [boundary] | several | - | - | -
EX_M02467[e] (reversible) | metformin [boundary] -> metformin [extracellular] | several | - | - | -
FALDPEc2x | fatty acid-LD-PE pool [extracellular] -> fatty acid-LD-PE pool [boundary] | several | - | - | -
(reversible) | fatty acid-LD-PE pool [boundary] -> fatty acid-LD-PE pool [extracellular] | several | - | - | -